One subsystem of GCA_000011065.1 (dienerlab/2026_strain_course), a genome-scale metabolic model of an organism or community that the file does not name: 14 reactions and 8 genes.

1. (S)-malate:NAD+ oxidoreductase, EC 1.1.1.37
   NAD + L-Malate <-> H+ + NADH + Oxaloacetate  (cytosol)
   Genes: AE015928_1_4014

2. (S)-malate hydro-lyase (fumarate-forming), EC 4.2.1.2
   L-Malate <-> H2O + Fumarate  (cytosol)
   Genes: AE015928_1_2315 or AE015928_1_2812

3. fumarate reductase, EC 1.3.5.1
   Fumarate + Menaquinol 8 -> Succinate + Menaquinone 8  (cytosol)
   Genes: AE015928_1_3262

4. Succinate:CoA ligase (ADP-forming), EC 6.2.1.5
   ATP + CoA + Succinate <-> ADP + Phosphate + Succinyl-CoA  (cytosol)
   Genes: AE015928_1_808 and AE015928_1_809

5. 2-oxoglutarate synthase, EC 1.2.7.3
   CO2 + H+ + Succinyl-CoA + 2 Reducedferredoxin <-> 2-Oxoglutarate + CoA + 2 Oxidizedferredoxin  (cytosol)
   Genes: AE015928_1_2899 and AE015928_1_2900

6. pyruvate ferredoxin oxidoreductase, EC 1.2.7.1
   CO2 + H+ + Acetyl-CoA + 2 Reducedferredoxin <-> Pyruvate + CoA + 2 Oxidizedferredoxin  (cytosol)

7. fumarate reductase complex (i.e. FRD, involved in anaerobic respiration, repressed in aerobic respiration), EC 1.3.5.1
   Succinate + Ubiquinone-8 -> Fumarate + Ubiquinol-8  (cytosol)
   Genes: AE015928_1_3262

8. fumarate reductase, EC 1.3.5.1
   Fumarate + 2-Demethylmenaquinol 8 -> Succinate + 2-Demethylmenaquinone 8  (cytosol)
   Genes: AE015928_1_3262

9. Succinic dehydrogenase, EC 1.3.5.1
   Succinate + Ubiquinone-6 -> Fumarate + Ubiquinol-6  (cytosol)
   Genes: AE015928_1_3262

10. fumarate reductase, EC 1.3.5.1
   Fumarate + Menaquinol6 -> Succinate + Menaquinone6  (cytosol)
   Genes: AE015928_1_3262

11. succinate dehydrogenase (menaquinol 7:0 proton), EC 1.3.5.1
   Fumarate [cytosol] + mql7 [extracellular space] <-> Succinate [cytosol] + Menaquinone 7 [extracellular space]
   Genes: AE015928_1_3262

12. succinate dehydrogenase (methylmenaquinol 7: 0proton), EC 1.3.5.1
   Fumarate [cytosol] + methymenaquinol 7 [extracellular space] -> Succinate [cytosol] + methylmenaquinone 7 [extracellular space]
   Genes: AE015928_1_3262

13. Itaconate:CoA ligase (ADP-forming), EC 6.2.1.5
   H+ + ATP + CoA + Itaconate <-> ADP + Phosphate + Itaconyl-CoA  (cytosol)
   Genes: AE015928_1_808 and AE015928_1_809

14. 3-(3,5-Diiodo-4-hydroxyphenyl)lactate:NAD+ oxidoreductase, EC 1.1.1.37
   NAD + 3-(3,5-Diiodo-4-hydroxyphenyl)lactate <-> H+ + NADH + 3,5-Diiodo-4-hydroxyphenylpyruvate  (cytosol)
   Genes: AE015928_1_4014

Genes: AE015928_1_4014, AE015928_1_808, AE015928_1_809, AE015928_1_2315, AE015928_1_2812, AE015928_1_3262, AE015928_1_2899, AE015928_1_2900

Subsystem: incomplete reductive TCA cycle